Reactions with no subsystem in Kitasatospora setae (strain ATCC 33774 / DSM 43861 / JCM 3304 / KCC A-0304 / NBRC 14216 / KM-6054) (part 3 of 7)
Subsystem of Path2Models BMID000000141454, a genome-scale metabolic model of Kitasatospora setae (strain ATCC 33774 / DSM 43861 / JCM 3304 / KCC A-0304 / NBRC 14216 / KM-6054). It holds 895 reactions and 930 genes.

289. MNXR64074_i, EC 1.1.1.100
   H(+) + a cis,cis-delta21,39-3-oxo-C58:2-[acp] + NADPH ⇌ a cis,cis-delta21,39-3-hydroxyC58:2-[acp] + NADP(+)  (intracellular)
   Genes: MetaCyc_GJFD_311_MONOMER or MetaCyc_GJFD_1737_MONOMER or MetaCyc_GJFD_4233_MONOMER or MetaCyc_GJFD_4694_MONOMER or MetaCyc_GJFD_5720_MONOMER or MetaCyc_GJFD_6450_MONOMER or MetaCyc_GJFD_6601_MONOMER

290. MNXR64040_i, EC 1.1.1.100
   H(+) + a cis,cis-delta7,19-3-oxo-C38:2-[acp] + NADPH ⇌ a cis,cis-delta7,19-3-hydroxyC38:2-[acp] + NADP(+)  (intracellular)
   Genes: MetaCyc_GJFD_311_MONOMER or MetaCyc_GJFD_1737_MONOMER or MetaCyc_GJFD_4233_MONOMER or MetaCyc_GJFD_4694_MONOMER or MetaCyc_GJFD_5720_MONOMER or MetaCyc_GJFD_6450_MONOMER or MetaCyc_GJFD_6601_MONOMER

291. MNXR21510_i, EC 1.1.1.100
   H(+) + a 3-oxo-pimelyl-[acp] methyl ester + NADPH ⇌ a 3R-hydroxypimelyl-[acp] methyl ester + NADP(+)  (intracellular)
   Genes: MetaCyc_GJFD_311_MONOMER or MetaCyc_GJFD_1737_MONOMER or MetaCyc_GJFD_4233_MONOMER or MetaCyc_GJFD_4694_MONOMER or MetaCyc_GJFD_5720_MONOMER or MetaCyc_GJFD_6450_MONOMER or MetaCyc_GJFD_6601_MONOMER

292. MNXR21511_i, EC 4.2.1.59
   a 3R-hydroxypimelyl-[acp] methyl ester ⇌ an enoylpimelyl-[acp] methyl ester + H2O  (intracellular)

293. MNXR64091_i, EC 1.1.1.100
   H(+) + a cis,cis-delta19,31-3-oxo-C50:2-[acp] + NADPH ⇌ a cis,cis-delta19,31-3-hydroxyC50:2-[acp] + NADP(+)  (intracellular)
   Genes: MetaCyc_GJFD_311_MONOMER or MetaCyc_GJFD_1737_MONOMER or MetaCyc_GJFD_4233_MONOMER or MetaCyc_GJFD_4694_MONOMER or MetaCyc_GJFD_5720_MONOMER or MetaCyc_GJFD_6450_MONOMER or MetaCyc_GJFD_6601_MONOMER

294. MNXR24442_i, EC 1.1.1.100
   NADPH + a 3-oxo-behenoyl-[acp] ⇌ NADP(+) + a (R)-3-hydroxybehenoyl-[acp]  (intracellular)
   Genes: MetaCyc_GJFD_311_MONOMER or MetaCyc_GJFD_1737_MONOMER or MetaCyc_GJFD_4233_MONOMER or MetaCyc_GJFD_4694_MONOMER or MetaCyc_GJFD_5720_MONOMER or MetaCyc_GJFD_6450_MONOMER or MetaCyc_GJFD_6601_MONOMER

295. MNXR24505_i, EC 4.2.1.-
   H2O + a trans-docos-2-enoyl-[acp] ⇌ a (R)-3-hydroxybehenoyl-[acp]  (intracellular)

296. MNXR22342_i, EC 1.1.1.145
   H(+) + NADPH + 3-[(3aS,4S,7aS)-7a-methyl-1,5-dioxo-octahydro-1H-inden-4-yl]propanoyl-CoA ⇌ 5-hydroxy-3-[(3aS,4S,5R,7aS)-7a-methyl-1,5-dioxo-octahydro-1H-inden-4-yl]propanoyl-CoA + NADP(+)  (intracellular)

297. MNXR62680_i, EC 1.3.99.-
   AH2 + (2E)-3-[(3aS,4S,5R,7aS)-5-hydroxy-7a-methyl-1-oxo-octahydro-1H-inden-4-yl]prop-2-enoyl-CoA ⇌ 5-hydroxy-3-[(3aS,4S,5R,7aS)-7a-methyl-1,5-dioxo-octahydro-1H-inden-4-yl]propanoyl-CoA + an oxidized electron acceptor  (intracellular)

298. MNXR58323_i, EC 1.14.19.-, 1.14.19.6
   2 H2O + linoleate + an oxidized electron acceptor ⇌ AH2 + oleate + dioxygen  (intracellular)
   Genes: MetaCyc_GJFD_2737_MONOMER or MetaCyc_GJFD_4640_MONOMER

299. MNXR62678_i, EC 1.3.99.-
   3-oxo-23,24-bisnorchol-4-en-22-oyl-CoA + an oxidized electron acceptor ⇌ 3-oxo-23,24-bisnorchol-4,17(20)-dien-22-oyl-CoA + AH2  (intracellular)

300. MNXR62671_i, EC 1.3.99.-
   AH2 + 3-oxocholest-4,24-dien-26-oyl-CoA ⇌ 3-oxocholest-4-en-26-oyl-CoA + an oxidized electron acceptor  (intracellular)

301. MNXR62670_i, EC 6.2.1.3
   2 H(+) + 3-oxocholest-4-en-26-oate + CoA + ATP ⇌ diphosphate(3-) + AMP + 3-oxocholest-4-en-26-oyl-CoA  (intracellular)
   Genes: MetaCyc_GJFD_679_MONOMER or MetaCyc_GJFD_1533_MONOMER or MetaCyc_GJFD_1537_MONOMER or MetaCyc_GJFD_1676_MONOMER or MetaCyc_GJFD_1705_MONOMER or MetaCyc_GJFD_2156_MONOMER or MetaCyc_GJFD_2558_MONOMER or MetaCyc_GJFD_2713_MONOMER or MetaCyc_GJFD_3748_MONOMER or MetaCyc_GJFD_5431_MONOMER or MetaCyc_GJFD_5903_MONOMER or MetaCyc_GJFD_5914_MONOMER or MetaCyc_GJFD_6066_MONOMER or MetaCyc_GJFD_6285_MONOMER or MetaCyc_GJFD_6513_MONOMER or MetaCyc_GJFD_6518_MONOMER or MetaCyc_GJFD_6741_MONOMER or MetaCyc_GJFD_6746_MONOMER or MetaCyc_GJFD_7343_MONOMER or MetaCyc_GJFD_7406_MONOMER or MetaCyc_GJFD_7486_MONOMER

302. MNXR63932_i, EC 2.7.7.41
   H(+) + a 1,2-diacylglycerol-3-phosphate + CTP(3-) ⇌ diphosphate(3-) + a CDP-2,3,4-saturated-diacylglycerol  (intracellular)
   Genes: MetaCyc_GJFD_5266_MONOMER

303. MNXR24126_i
   diphosphate(3-) + AMP + a tRNA 2-thiouridine34 + a [TusE sulfur carrier protein]-L-cysteine ⇌ a tRNA uridine34 + a [TusE sulfur carrier protein]-S-sulfanylcysteine + ATP  (intracellular)
   Genes: MetaCyc_GJFD_5106_MONOMER

304. MNXR55232_i
   2-Amino-4-hydroxy-6-hydroxymethyl-7,8-dihydropteridine diphosphate + 4-(β-D-ribofuranosyl)aminobenzene-5'-phosphate ⇌ 2 H(+) + diphosphate(3-) + 7,8-H2pterin-6-yl-methyl-4-(β-D-ribofuranosyl)aminobenzene 5'-phosphate  (intracellular)
   Genes: MetaCyc_GJFD_4385_MONOMER or MetaCyc_GJFD_4848_MONOMER

305. MNXR20434_i, EC 2.7.7.42
   ATP + a glutamine synthase ⇌ diphosphate(3-) + adenylyl-glutamine synthase  (intracellular)
   Genes: MetaCyc_GJFD_2320_MONOMER

306. MNXR64146_i, EC 6.2.1.-
   diphosphate(3-) + AMP + a (R)-2-hydroxy straight chain 2,3,4-saturated fatty acyl CoA ⇌ CoA + ATP + a (R)-2-hydroxy straight chain 2,3,4-saturated fatty acid  (intracellular)

307. MNXR61848_i, EC 6.2.1.16
   diphosphate(3-) + AMP + acetoacetyl-CoA ⇌ CoA + acetoacetate + ATP  (intracellular)
   Genes: MetaCyc_GJFD_1528_MONOMER

308. MNXR61623_i, EC 2.8.3.9
   acetoacetate + butanoyl-CoA ⇌ butyrate + acetoacetyl-CoA  (intracellular)

309. MNXR62395_i, EC 2.3.1.194
   H(+) + acetyl-CoA(4-) + malonyl-CoA ⇌ CoA + CO(2) + acetoacetyl-CoA  (intracellular)
   Genes: MetaCyc_GJFD_1528_MONOMER

310. MNXR63284_i, EC 1.1.1.36
   H(+) + NADPH + acetoacetyl-CoA ⇌ (R)-3-hydroxybutanoyl-CoA(4-) + NADP(+)  (intracellular)
   Genes: MetaCyc_GJFD_5720_MONOMER

311. MNXR64024_i, EC 1.1.1.100
   H(+) + a cis,cis-delta5,23-3-oxo-C42:2-[acp] + NADPH ⇌ a cis,cis-delta5,23-3-hydroxyC42:2-[acp] + NADP(+)  (intracellular)
   Genes: MetaCyc_GJFD_311_MONOMER or MetaCyc_GJFD_1737_MONOMER or MetaCyc_GJFD_4233_MONOMER or MetaCyc_GJFD_4694_MONOMER or MetaCyc_GJFD_5720_MONOMER or MetaCyc_GJFD_6450_MONOMER or MetaCyc_GJFD_6601_MONOMER

312. MNXR64017_i, EC 1.1.1.100
   H(+) + a cis,cis-delta15,33-3-oxo-C52:2-[acp] + NADPH ⇌ a cis,cis-delta15,33-3-hydroxy C52:2-[acp] + NADP(+)  (intracellular)
   Genes: MetaCyc_GJFD_311_MONOMER or MetaCyc_GJFD_1737_MONOMER or MetaCyc_GJFD_4233_MONOMER or MetaCyc_GJFD_4694_MONOMER or MetaCyc_GJFD_5720_MONOMER or MetaCyc_GJFD_6450_MONOMER or MetaCyc_GJFD_6601_MONOMER

313. MNXR23932_i, EC 1.1.1.100
   H(+) + a 3-oxo-stearoyl-[acp] + NADPH ⇌ a (R)-3-hydroxystearoyl-[acp] + NADP(+)  (intracellular)
   Genes: MetaCyc_GJFD_311_MONOMER or MetaCyc_GJFD_1737_MONOMER or MetaCyc_GJFD_4233_MONOMER or MetaCyc_GJFD_4694_MONOMER or MetaCyc_GJFD_5720_MONOMER or MetaCyc_GJFD_6450_MONOMER or MetaCyc_GJFD_6601_MONOMER

314. MNXR23933_i, EC 4.2.1.59
   a trans-octadec-2-enoyl-[acp] + H2O ⇌ a (R)-3-hydroxystearoyl-[acp]  (intracellular)

315. MNXR64080_i, EC 1.1.1.100
   H(+) + a cis-delta5-3-oxo-C24:1-[acp] + NADPH ⇌ a cis-delta5-3-hydroxyC24:1-[acp] + NADP(+)  (intracellular)
   Genes: MetaCyc_GJFD_311_MONOMER or MetaCyc_GJFD_1737_MONOMER or MetaCyc_GJFD_4233_MONOMER or MetaCyc_GJFD_4694_MONOMER or MetaCyc_GJFD_5720_MONOMER or MetaCyc_GJFD_6450_MONOMER or MetaCyc_GJFD_6601_MONOMER

316. MNXR64056_i, EC 1.1.1.100
   H(+) + a cis,cis-delta7,25-3-oxo-C44:2-[acp] + NADPH ⇌ a cis,cis-delta7,25-3-hydroxyC44:2-[acp] + NADP(+)  (intracellular)
   Genes: MetaCyc_GJFD_311_MONOMER or MetaCyc_GJFD_1737_MONOMER or MetaCyc_GJFD_4233_MONOMER or MetaCyc_GJFD_4694_MONOMER or MetaCyc_GJFD_5720_MONOMER or MetaCyc_GJFD_6450_MONOMER or MetaCyc_GJFD_6601_MONOMER

317. MNXR62742_i, EC 1.1.1.100
   H(+) + NADPH + a 3-oxo-docosapentaenoyl [acp] ⇌ NADP(+) + 3R-hydroxy-docosapentaenoyl [acp]  (intracellular)
   Genes: MetaCyc_GJFD_311_MONOMER or MetaCyc_GJFD_369_MONOMER or MetaCyc_GJFD_1737_MONOMER or MetaCyc_GJFD_3213_MONOMER or MetaCyc_GJFD_3214_MONOMER or MetaCyc_GJFD_4233_MONOMER or MetaCyc_GJFD_4694_MONOMER or MetaCyc_GJFD_5720_MONOMER or MetaCyc_GJFD_6450_MONOMER or MetaCyc_GJFD_6601_MONOMER

318. MNXR20969_i, EC 1.1.1.100
   H(+) + a 3-oxo-cis-Δ9-hexadecenoyl-[acp] + NADPH ⇌ a 3R-hydroxy cis Δ9-hexadecenoyl-[acp] + NADP(+)  (intracellular)
   Genes: MetaCyc_GJFD_311_MONOMER or MetaCyc_GJFD_1737_MONOMER or MetaCyc_GJFD_4233_MONOMER or MetaCyc_GJFD_4694_MONOMER or MetaCyc_GJFD_5720_MONOMER or MetaCyc_GJFD_6450_MONOMER or MetaCyc_GJFD_6601_MONOMER

319. MNXR20970_i, EC 4.2.1.59
   a 3R-hydroxy cis Δ9-hexadecenoyl-[acp] ⇌ a trans-Δ3-cis-Δ9-hexadecenoyl-[acp] + H2O  (intracellular)

320. MNXR20971_i, EC 1.3.1.10
   H(+) + a trans-Δ3-cis-Δ9-hexadecenoyl-[acp] + NADPH ⇌ NADP(+) + a palmitoleoyl-[acp]  (intracellular)
   Genes: MetaCyc_GJFD_5721_MONOMER

321. MNXR37888_i, EC 3.1.2.14
   H2O + a palmitoleoyl-[acp] ⇌ H(+) + holo-[acyl-carrier protein] + palmitoleate  (intracellular)

322. MNXR37887_i, EC 3.1.2.14
   H2O + a palmitoyl-[acp] ⇌ H(+) + palmitate + holo-[acyl-carrier protein]  (intracellular)

323. MNXR37883_i, EC 2.3.1.41
   CO(2) + a 3-oxo-dodecanoyl-[acp] + holo-[acyl-carrier protein] ⇌ a decanoyl-[acp] + a malonyl-[acp]  (intracellular)

324. MNXR23951_i, EC 1.3.1.9
   H(+) + NADH(2-) + a trans-Δ2-decenoyl-[acp] ⇌ a decanoyl-[acp] + NAD(+)  (intracellular)

325. MNXR23872_i, EC 1.3.1.39
   H(+) + NADPH + a trans-Δ2-decenoyl-[acp] ⇌ NADP(+) + a decanoyl-[acp]  (intracellular)

326. MNXR63795_i, EC 2.3.1.41
   H(+) + a decanoyl-[acp] + malonyl-CoA ⇌ CoA + CO(2) + a 3-oxo-dodecanoyl-[acp]  (intracellular)
   Genes: MetaCyc_GJFD_369_MONOMER or MetaCyc_GJFD_3213_MONOMER or MetaCyc_GJFD_3214_MONOMER

327. MNXR23874_i, EC 1.1.1.100
   H(+) + NADPH + a 3-oxo-dodecanoyl-[acp] ⇌ a (R)-3-hydroxydodecanoyl-[acp] + NADP(+)  (intracellular)
   Genes: MetaCyc_GJFD_311_MONOMER or MetaCyc_GJFD_369_MONOMER or MetaCyc_GJFD_1737_MONOMER or MetaCyc_GJFD_3213_MONOMER or MetaCyc_GJFD_3214_MONOMER or MetaCyc_GJFD_4233_MONOMER or MetaCyc_GJFD_4694_MONOMER or MetaCyc_GJFD_5720_MONOMER or MetaCyc_GJFD_6450_MONOMER or MetaCyc_GJFD_6601_MONOMER

328. MNXR23875_i, EC 4.2.1.59
   H2O + a trans dodec-2-enoyl-[acp] ⇌ a (R)-3-hydroxydodecanoyl-[acp]  (intracellular)

329. MNXR23864_i, EC 1.1.1.100
   H(+) + NADPH + a 3-oxo-hexanoyl-[acp] ⇌ an (R)-3-hydroxyhexanoyl-[acp] + NADP(+)  (intracellular)
   Genes: MetaCyc_GJFD_311_MONOMER or MetaCyc_GJFD_369_MONOMER or MetaCyc_GJFD_1737_MONOMER or MetaCyc_GJFD_3213_MONOMER or MetaCyc_GJFD_3214_MONOMER or MetaCyc_GJFD_4233_MONOMER or MetaCyc_GJFD_4694_MONOMER or MetaCyc_GJFD_5720_MONOMER or MetaCyc_GJFD_6450_MONOMER or MetaCyc_GJFD_6601_MONOMER

330. MNXR23865_i, EC 4.2.1.59
   H2O + a trans hex-2-enoyl-[acp] ⇌ an (R)-3-hydroxyhexanoyl-[acp]  (intracellular)

331. MNXR64086_i, EC 1.1.1.100
   H(+) + a cis-delta17-3-oxo-C36:1-[acp] + NADPH ⇌ a cis-delta17-3-hydroxyC36:1-[acp] + NADP(+)  (intracellular)
   Genes: MetaCyc_GJFD_311_MONOMER or MetaCyc_GJFD_1737_MONOMER or MetaCyc_GJFD_4233_MONOMER or MetaCyc_GJFD_4694_MONOMER or MetaCyc_GJFD_5720_MONOMER or MetaCyc_GJFD_6450_MONOMER or MetaCyc_GJFD_6601_MONOMER

332. MNXR62733_i, EC 1.1.1.100
   H(+) + NADPH + 3-oxo-eicosatrienoyl-CoA ⇌ NADP(+) + 3-hydroxy-eicosatrienoyl-CoA  (intracellular)
   Genes: MetaCyc_GJFD_311_MONOMER or MetaCyc_GJFD_1737_MONOMER or MetaCyc_GJFD_4233_MONOMER or MetaCyc_GJFD_4694_MONOMER or MetaCyc_GJFD_5720_MONOMER or MetaCyc_GJFD_6450_MONOMER or MetaCyc_GJFD_6601_MONOMER

333. MNXR23861_i, EC 1.1.1.100
   H(+) + NADPH + an acetoacetyl-[acp] ⇌ NADP(+) + a (R)-3-hydroxybutanoyl-[acp]  (intracellular)
   Genes: MetaCyc_GJFD_311_MONOMER or MetaCyc_GJFD_369_MONOMER or MetaCyc_GJFD_1737_MONOMER or MetaCyc_GJFD_3213_MONOMER or MetaCyc_GJFD_3214_MONOMER or MetaCyc_GJFD_4233_MONOMER or MetaCyc_GJFD_4694_MONOMER or MetaCyc_GJFD_5720_MONOMER or MetaCyc_GJFD_6450_MONOMER or MetaCyc_GJFD_6601_MONOMER

334. MNXR20006_i, EC 4.2.1.59
   H2O + a crotonyl-[acp] ⇌ a (R)-3-hydroxybutanoyl-[acp]  (intracellular)

335. MNXR64075_i, EC 1.1.1.100
   H(+) + a cis,cis-delta11,23-3-oxo-C42:2-[acp] + NADPH ⇌ a cis,cis-delta11,23-3-hydroxyC42:2-[acp] + NADP(+)  (intracellular)
   Genes: MetaCyc_GJFD_311_MONOMER or MetaCyc_GJFD_1737_MONOMER or MetaCyc_GJFD_4233_MONOMER or MetaCyc_GJFD_4694_MONOMER or MetaCyc_GJFD_5720_MONOMER or MetaCyc_GJFD_6450_MONOMER or MetaCyc_GJFD_6601_MONOMER

336. MNXR64058_i, EC 1.1.1.100
   H(+) + a cis,cis-delta5,17-3-oxo-C36:2-[acp] + NADPH ⇌ a cis,cis-delta5,17-3-hydroxyC36:2[acp] + NADP(+)  (intracellular)
   Genes: MetaCyc_GJFD_311_MONOMER or MetaCyc_GJFD_1737_MONOMER or MetaCyc_GJFD_4233_MONOMER or MetaCyc_GJFD_4694_MONOMER or MetaCyc_GJFD_5720_MONOMER or MetaCyc_GJFD_6450_MONOMER or MetaCyc_GJFD_6601_MONOMER

337. MNXR64025_i, EC 1.1.1.100
   H(+) + a cis,cis-delta17,35-3-oxo-C54:2-[acp] + NADPH ⇌ a cis,cis-delta17,35-3-hydroxyC54:2-[acp] + NADP(+)  (intracellular)
   Genes: MetaCyc_GJFD_311_MONOMER or MetaCyc_GJFD_1737_MONOMER or MetaCyc_GJFD_4233_MONOMER or MetaCyc_GJFD_4694_MONOMER or MetaCyc_GJFD_5720_MONOMER or MetaCyc_GJFD_6450_MONOMER or MetaCyc_GJFD_6601_MONOMER

338. MNXR23871_i, EC 1.1.1.100
   H(+) + NADPH + a 3-oxo-decanoyl-[acp] ⇌ NADP(+) + an (R)-3-hydroxydecanoyl-[acp]  (intracellular)
   Genes: MetaCyc_GJFD_311_MONOMER or MetaCyc_GJFD_369_MONOMER or MetaCyc_GJFD_1737_MONOMER or MetaCyc_GJFD_3213_MONOMER or MetaCyc_GJFD_3214_MONOMER or MetaCyc_GJFD_4233_MONOMER or MetaCyc_GJFD_4694_MONOMER or MetaCyc_GJFD_5720_MONOMER or MetaCyc_GJFD_6450_MONOMER or MetaCyc_GJFD_6601_MONOMER

339. MNXR20342_i, EC 4.2.1.59
   H2O + a trans-Δ2-decenoyl-[acp] ⇌ an (R)-3-hydroxydecanoyl-[acp]  (intracellular)
   Genes: MetaCyc_GJFD_369_MONOMER or MetaCyc_GJFD_3213_MONOMER or MetaCyc_GJFD_3214_MONOMER

340. MNXR64037_i, EC 1.1.1.100
   H(+) + a cis,cis-delta9,21-3-oxo-C40:2-[acp] + NADPH ⇌ a cis,cis-delta9,21-3-hydroxyC40:2-[acp] + NADP(+)  (intracellular)
   Genes: MetaCyc_GJFD_311_MONOMER or MetaCyc_GJFD_1737_MONOMER or MetaCyc_GJFD_4233_MONOMER or MetaCyc_GJFD_4694_MONOMER or MetaCyc_GJFD_5720_MONOMER or MetaCyc_GJFD_6450_MONOMER or MetaCyc_GJFD_6601_MONOMER

341. MNXR23868_i, EC 1.1.1.100
   H(+) + NADPH + a 3-oxo-octanoyl-[acp] ⇌ a (R)-3-hydroxyoctanoyl-[acp] + NADP(+)  (intracellular)
   Genes: MetaCyc_GJFD_311_MONOMER or MetaCyc_GJFD_369_MONOMER or MetaCyc_GJFD_1737_MONOMER or MetaCyc_GJFD_3213_MONOMER or MetaCyc_GJFD_3214_MONOMER or MetaCyc_GJFD_4233_MONOMER or MetaCyc_GJFD_4694_MONOMER or MetaCyc_GJFD_5720_MONOMER or MetaCyc_GJFD_6450_MONOMER or MetaCyc_GJFD_6601_MONOMER

342. MNXR20007_i, EC 4.2.1.59
   H2O + a trans oct-2-enoyl-[acp] ⇌ a (R)-3-hydroxyoctanoyl-[acp]  (intracellular)
   Genes: MetaCyc_GJFD_369_MONOMER or MetaCyc_GJFD_3213_MONOMER or MetaCyc_GJFD_3214_MONOMER

343. MNXR64011_i, EC 1.1.1.100
   H(+) + a cis,cis-delta13,31-3-oxo-C50:2-[acp] + NADPH ⇌ a cis,cis-delta13,31-3-hydroxy C50:2-[acp] + NADP(+)  (intracellular)
   Genes: MetaCyc_GJFD_311_MONOMER or MetaCyc_GJFD_1737_MONOMER or MetaCyc_GJFD_4233_MONOMER or MetaCyc_GJFD_4694_MONOMER or MetaCyc_GJFD_5720_MONOMER or MetaCyc_GJFD_6450_MONOMER or MetaCyc_GJFD_6601_MONOMER

344. MNXR24130_i, EC 1.1.1.100
   H(+) + a 3-oxo-cis-Δ5-dodecenoyl-[acp] + NADPH ⇌ a 3R-hydroxy cis Δ5-dodecenoyl-[acp] + NADP(+)  (intracellular)
   Genes: MetaCyc_GJFD_311_MONOMER or MetaCyc_GJFD_1737_MONOMER or MetaCyc_GJFD_4233_MONOMER or MetaCyc_GJFD_4694_MONOMER or MetaCyc_GJFD_5720_MONOMER or MetaCyc_GJFD_6450_MONOMER or MetaCyc_GJFD_6601_MONOMER

345. MNXR24131_i, EC 4.2.1.59
   a trans-Δ3-cis-Δ5-dodecenoyl-[acp] + H2O ⇌ a 3R-hydroxy cis Δ5-dodecenoyl-[acp]  (intracellular)

346. MNXR23878_i, EC 1.1.1.100
   H(+) + NADPH + a 3-oxo-myristoyl-[acp] ⇌ NADP(+) + an (3R)-3-hydroxymyristoyl-[acp]  (intracellular)
   Genes: MetaCyc_GJFD_311_MONOMER or MetaCyc_GJFD_369_MONOMER or MetaCyc_GJFD_1737_MONOMER or MetaCyc_GJFD_3213_MONOMER or MetaCyc_GJFD_3214_MONOMER or MetaCyc_GJFD_4233_MONOMER or MetaCyc_GJFD_4694_MONOMER or MetaCyc_GJFD_5720_MONOMER or MetaCyc_GJFD_6450_MONOMER or MetaCyc_GJFD_6601_MONOMER

347. MNXR23879_i, EC 4.2.1.59
   H2O + a trans tetradec-2-enoyl-[acp] ⇌ an (3R)-3-hydroxymyristoyl-[acp]  (intracellular)
   Genes: MetaCyc_GJFD_369_MONOMER or MetaCyc_GJFD_3213_MONOMER or MetaCyc_GJFD_3214_MONOMER

348. MNXR64052_i, EC 1.1.1.100
   H(+) + a cis-delta7-3-oxo-C26:1-[acp] + NADPH ⇌ a cis-delta7-3-hydroxyC26:1-[acp] + NADP(+)  (intracellular)
   Genes: MetaCyc_GJFD_311_MONOMER or MetaCyc_GJFD_1737_MONOMER or MetaCyc_GJFD_4233_MONOMER or MetaCyc_GJFD_4694_MONOMER or MetaCyc_GJFD_5720_MONOMER or MetaCyc_GJFD_6450_MONOMER or MetaCyc_GJFD_6601_MONOMER

349. MNXR64073_i, EC 1.1.1.100
   H(+) + a cis,cis-delta9,27-3-oxo-C46:2-[acp] + NADPH ⇌ a cis,cis-delta9,27-3-hydroxyC46:2-[acp] + NADP(+)  (intracellular)
   Genes: MetaCyc_GJFD_311_MONOMER or MetaCyc_GJFD_1737_MONOMER or MetaCyc_GJFD_4233_MONOMER or MetaCyc_GJFD_4694_MONOMER or MetaCyc_GJFD_5720_MONOMER or MetaCyc_GJFD_6450_MONOMER or MetaCyc_GJFD_6601_MONOMER

350. MNXR64065_i, EC 1.1.1.100
   H(+) + a cis,cis-delta15,27-3-oxo-C46:2-[acp] + NADPH ⇌ a cis,cis-delta15,27-3-hydroxyC46:2-[acp] + NADP(+)  (intracellular)
   Genes: MetaCyc_GJFD_311_MONOMER or MetaCyc_GJFD_1737_MONOMER or MetaCyc_GJFD_4233_MONOMER or MetaCyc_GJFD_4694_MONOMER or MetaCyc_GJFD_5720_MONOMER or MetaCyc_GJFD_6450_MONOMER or MetaCyc_GJFD_6601_MONOMER

351. MNXR64059_i, EC 1.1.1.100
   H(+) + a cis,cis-delta19,37-3-oxo-C56:2-[acp] + NADPH ⇌ a cis,cis-delta19,37-3-hydroxy-C56:2-[acp] + NADP(+)  (intracellular)
   Genes: MetaCyc_GJFD_311_MONOMER or MetaCyc_GJFD_1737_MONOMER or MetaCyc_GJFD_4233_MONOMER or MetaCyc_GJFD_4694_MONOMER or MetaCyc_GJFD_5720_MONOMER or MetaCyc_GJFD_6450_MONOMER or MetaCyc_GJFD_6601_MONOMER

352. MNXR64051_i, EC 1.1.1.100
   H(+) + a cis-delta15-3-oxo-C34:1-[acp] + NADPH ⇌ a cis-delta15-3-hydroxyC34:1-[acp] + NADP(+)  (intracellular)
   Genes: MetaCyc_GJFD_311_MONOMER or MetaCyc_GJFD_1737_MONOMER or MetaCyc_GJFD_4233_MONOMER or MetaCyc_GJFD_4694_MONOMER or MetaCyc_GJFD_5720_MONOMER or MetaCyc_GJFD_6450_MONOMER or MetaCyc_GJFD_6601_MONOMER

353. MNXR64039_i, EC 1.1.1.100
   H(+) + a cis-delta13-3-oxo-C32:1-[acp] + NADPH ⇌ a cis-delta13-3-hydroxyC32:1-[acp] + NADP(+)  (intracellular)
   Genes: MetaCyc_GJFD_311_MONOMER or MetaCyc_GJFD_1737_MONOMER or MetaCyc_GJFD_4233_MONOMER or MetaCyc_GJFD_4694_MONOMER or MetaCyc_GJFD_5720_MONOMER or MetaCyc_GJFD_6450_MONOMER or MetaCyc_GJFD_6601_MONOMER

354. MNXR23888_i, EC 1.1.1.100
   H(+) + a 3-oxo-petroslinoyl-[acp] + NADPH ⇌ a (R)-3-hydroxypetroselinoyl-[acp] + NADP(+)  (intracellular)
   Genes: MetaCyc_GJFD_311_MONOMER or MetaCyc_GJFD_1737_MONOMER or MetaCyc_GJFD_4233_MONOMER or MetaCyc_GJFD_4694_MONOMER or MetaCyc_GJFD_5720_MONOMER or MetaCyc_GJFD_6450_MONOMER or MetaCyc_GJFD_6601_MONOMER

355. MNXR23889_i, EC 4.2.1.-
   a petrosel-2-enoyl-[acp] + H2O ⇌ a (R)-3-hydroxypetroselinoyl-[acp]  (intracellular)

356. MNXR19616_i, EC 1.1.1.100
   H(+) + NADPH + a 3-oxoacyl-[acp] ⇌ NADP(+) + a (3R)-3-hydroxyacyl-[acyl-carrier protein]  (intracellular)
   Genes: MetaCyc_GJFD_311_MONOMER or MetaCyc_GJFD_369_MONOMER or MetaCyc_GJFD_1737_MONOMER or MetaCyc_GJFD_3213_MONOMER or MetaCyc_GJFD_3214_MONOMER or MetaCyc_GJFD_4233_MONOMER or MetaCyc_GJFD_4694_MONOMER or MetaCyc_GJFD_5720_MONOMER or MetaCyc_GJFD_6450_MONOMER or MetaCyc_GJFD_6601_MONOMER

357. MNXR19611_i, EC 4.2.1.59
   H2O + a trans-2-enoyl-[acyl-carrier protein] ⇌ a (3R)-3-hydroxyacyl-[acyl-carrier protein]  (intracellular)
   Genes: MetaCyc_GJFD_369_MONOMER or MetaCyc_GJFD_3213_MONOMER or MetaCyc_GJFD_3214_MONOMER

358. MNXR21506_i, EC 1.1.1.100
   H(+) + a 3-oxo-glutaryl-[acp] methyl ester + NADPH ⇌ a 3R-hydroxyglutaryl-[acp] methyl ester + NADP(+)  (intracellular)

359. MNXR21507_i, EC 4.2.1.59
   a 3R-hydroxyglutaryl-[acp] methyl ester ⇌ an enoylglutaryl-[acp] methyl ester + H2O  (intracellular)

360. MNXR21508_i, EC 1.3.1.10
   H(+) + an enoylglutaryl-[acp] methyl ester + NADPH ⇌ a glutaryl-[acp] methyl ester + NADP(+)  (intracellular)
   Genes: MetaCyc_GJFD_5721_MONOMER

361. MNXR37413_i, EC 2.3.1.41
   a 3-oxo-pimelyl-[acp] methyl ester + CO(2) + holo-[acyl-carrier protein] ⇌ a glutaryl-[acp] methyl ester + a malonyl-[acp]  (intracellular)

362. MNXR37882_i, EC 2.3.1.41
   CO(2) + a 3-oxo-decanoyl-[acp] + holo-[acyl-carrier protein] ⇌ an octanoyl-[acp] + a malonyl-[acp]  (intracellular)

363. MNXR23950_i, EC 1.3.1.9
   H(+) + NADH(2-) + a trans oct-2-enoyl-[acp] ⇌ an octanoyl-[acp] + NAD(+)  (intracellular)
   Genes: MetaCyc_GJFD_5721_MONOMER

364. MNXR23869_i, EC 1.3.1.39
   H(+) + NADPH + a trans oct-2-enoyl-[acp] ⇌ NADP(+) + an octanoyl-[acp]  (intracellular)

365. MNXR63794_i, EC 2.3.1.41
   H(+) + an octanoyl-[acp] + malonyl-CoA ⇌ CoA + CO(2) + a 3-oxo-decanoyl-[acp]  (intracellular)
   Genes: MetaCyc_GJFD_369_MONOMER or MetaCyc_GJFD_3213_MONOMER or MetaCyc_GJFD_3214_MONOMER

366. MNXR24112_i, EC 1.2.4.1
   H(+) + pyruvate + a [pyruvate dehydrogenase E2 protein] N6-lipoyl-L-lysine ⇌ CO(2) + a [pyruvate dehydrogenase E2 protein] N6-S-acetyldihydrolipoyl-L-lysine  (intracellular)
   Genes: MetaCyc_GJFD_2463_MONOMER or MetaCyc_GJFD_4270_MONOMER

367. MNXR62612_i
   Thiamine diphosphate + a [pyruvate dehydrogenase E2 protein] N6-S-acetyldihydrolipoyl-L-lysine ⇌ a [pyruvate dehydrogenase E2 protein] N6-lipoyl-L-lysine + 2-Hydroxyethyl-ThPP  (intracellular)
   Genes: MetaCyc_GJFD_2463_MONOMER or MetaCyc_GJFD_4270_MONOMER

368. MNXR24110_i, EC 1.8.1.4
   H(+) + NADH(2-) + a [pyruvate dehydrogenase E2 protein] N6-lipoyl-L-lysine ⇌ a [pyruvate dehydrogenase E2 protein] N6-dihydrolipoyl-L-lysine + NAD(+)  (intracellular)
   Genes: MetaCyc_GJFD_2202_MONOMER or MetaCyc_GJFD_4270_MONOMER or MetaCyc_GJFD_6123_MONOMER

369. MNXR24111_i, EC 2.3.1.12
   CoA + a [pyruvate dehydrogenase E2 protein] N6-S-acetyldihydrolipoyl-L-lysine ⇌ a [pyruvate dehydrogenase E2 protein] N6-dihydrolipoyl-L-lysine + acetyl-CoA(4-)  (intracellular)
   Genes: MetaCyc_GJFD_4270_MONOMER

370. MNXR63950_i, EC 2.3.1.16, 2.3.1.n11
   CoA + 3-oxo-5,6-dehydrosuberyl-CoA ⇌ acetyl-CoA(4-) + 2,3-dehydroadipyl-CoA  (intracellular)
   Genes: MetaCyc_GJFD_6451_MONOMER

371. MNXR63951_i, EC 4.2.1.17
   H2O + 2,3-dehydroadipyl-CoA ⇌ 3-hydroxyadipyl-CoA  (intracellular)
   Genes: MetaCyc_GJFD_1658_MONOMER or MetaCyc_GJFD_4851_MONOMER or MetaCyc_GJFD_5467_MONOMER or MetaCyc_GJFD_6184_MONOMER or MetaCyc_GJFD_6185_MONOMER or MetaCyc_GJFD_6419_MONOMER or MetaCyc_GJFD_7407_MONOMER or MetaCyc_GJFD_7487_MONOMER

372. MNXR22346_i, EC 3.1.2.-
   H2O + 3-[(3aS,4S,5R,7aS)-5-hydroxy-7a-methyl-1-oxo-octahydro-1H-inden-4-yl]-3-oxopropanoyl-CoA ⇌ H(+) + 3-[(3aS,4S,5R,7aS)-5-hydroxy-7a-methyl-1-oxo-octahydro-1H-indene-4-carboxylate + acetyl-CoA(4-)  (intracellular)

373. MNXR22325_i, EC 2.3.1.16
   CoA + 3,22-dioxochol-4-en-24-oyl-CoA ⇌ acetyl-CoA(4-) + 3-oxo-23,24-bisnorchol-4-en-22-oyl-CoA  (intracellular)
   Genes: MetaCyc_GJFD_1877_MONOMER

374. MNXR63875_i, EC 6.4.1.2
   a biotinylated [BCCP dimer] + malonyl-CoA ⇌ a carboxylated-biotinylated [BCCP dimer] + acetyl-CoA(4-)  (intracellular)

375. MNXR63000_i
   H(+) + CoA + H2O + N-acetylglutaminylglutamine ⇌ acetyl-CoA(4-) + 2 L-glutamine zwitterion  (intracellular)

376. MNXR20834_i, EC 2.3.1.174
   CoA + 4-methyl-3-oxoadipyl-CoA ⇌ acetyl-CoA(4-) + methylsuccinyl-CoA  (intracellular)
   Genes: MetaCyc_GJFD_6451_MONOMER

377. MNXR63213_i, EC 2.3.1.174
   CoA + 3-oxoadipyl-CoA(5-) ⇌ acetyl-CoA(4-) + succinyl-CoA  (intracellular)
   Genes: MetaCyc_GJFD_6451_MONOMER

378. MNXR62033_i, EC 5.4.99.2
   (R)-methylmalonyl-CoA ⇌ succinyl-CoA  (intracellular)
   Genes: MetaCyc_GJFD_3033_MONOMER

379. MNXR63852_i, EC 2.3.1.61
   H(+) + a [2-oxoglutarate dehydrogenase E2 protein] N6-dihydrolipoyl-L-lysine + succinyl-CoA ⇌ CoA + a [2-oxoglutarate dehydrogenase E2 protein] N6-S-succinyldihydrolipoyl-L-lysine  (intracellular)
   Genes: MetaCyc_GJFD_2203_MONOMER or MetaCyc_GJFD_4964_MONOMER or MetaCyc_GJFD_5936_MONOMER

380. MNXR19607_i, EC 1.2.4.2
   2 H(+) + a [2-oxoglutarate dehydrogenase E2 protein] N6-lipoyl-L-lysine + 2-oxoglutarate ⇌ a [2-oxoglutarate dehydrogenase E2 protein] N6-S-succinyldihydrolipoyl-L-lysine + CO(2)  (intracellular)
   Genes: MetaCyc_GJFD_89_MONOMER or MetaCyc_GJFD_571_MONOMER or MetaCyc_GJFD_1035_MONOMER or MetaCyc_GJFD_3321_MONOMER or MetaCyc_GJFD_4964_MONOMER or MetaCyc_GJFD_5936_MONOMER or MetaCyc_GJFD_6726_MONOMER or MetaCyc_GJFD_6735_MONOMER or MetaCyc_GJFD_7582_MONOMER

381. MNXR37881_i, EC 2.3.1.41
   CO(2) + a 3-oxo-octanoyl-[acp] + holo-[acyl-carrier protein] ⇌ a malonyl-[acp] + a hexanoyl-[acp]  (intracellular)

382. MNXR37880_i, EC 2.3.1.41
   CO(2) + a 3-oxo-hexanoyl-[acp] + holo-[acyl-carrier protein] ⇌ a butyryl-[acp] + a malonyl-[acp]  (intracellular)

383. MNXR23948_i, EC 1.3.1.9
   H(+) + NADH(2-) + a crotonyl-[acp] ⇌ a butyryl-[acp] + NAD(+)  (intracellular)

384. MNXR23862_i, EC 1.3.1.39
   H(+) + NADPH + a crotonyl-[acp] ⇌ NADP(+) + a butyryl-[acp]  (intracellular)
   Genes: MetaCyc_GJFD_369_MONOMER or MetaCyc_GJFD_3213_MONOMER or MetaCyc_GJFD_3214_MONOMER or MetaCyc_GJFD_5721_MONOMER

385. MNXR63792_i, EC 2.3.1.41
   H(+) + a butyryl-[acp] + malonyl-CoA ⇌ CoA + CO(2) + a 3-oxo-hexanoyl-[acp]  (intracellular)
   Genes: MetaCyc_GJFD_369_MONOMER or MetaCyc_GJFD_3213_MONOMER or MetaCyc_GJFD_3214_MONOMER

386. MNXR62640_i, EC 2.5.1.3
   2 H(+) + 2-Methyl-4-amino-5-hydroxymethylpyrimidine diphosphate + 2-(2-carboxy-4-methylthiazol-5-yl)ethyl phosphate ⇌ diphosphate(3-) + CO(2) + thiamine(1+) monophosphate(2-)  (intracellular)
   Genes: MetaCyc_GJFD_2132_MONOMER

387. MNXR37315_i, EC 2.3.1.41
   a 3-oxo-cis-Δ7-tetradecenoyl-[acp] + CO(2) + holo-[acyl-carrier protein] ⇌ a cis-Δ5-dodecenoyl-[acp] + a malonyl-[acp]  (intracellular)

388. MNXR24132_i, EC 1.3.1.10
   H(+) + a trans-Δ3-cis-Δ5-dodecenoyl-[acp] + NADPH ⇌ a cis-Δ5-dodecenoyl-[acp] + NADP(+)  (intracellular)
   Genes: MetaCyc_GJFD_5721_MONOMER

389. MNXR62989_i, EC 1.1.1.100
   H(+) + NADPH + 3-oxo-docosapentaenoyl-CoA ⇌ NADP(+) + 3-hydroxy-docosapentaenoyl-CoA  (intracellular)
   Genes: MetaCyc_GJFD_311_MONOMER or MetaCyc_GJFD_1737_MONOMER or MetaCyc_GJFD_4233_MONOMER or MetaCyc_GJFD_4694_MONOMER or MetaCyc_GJFD_5720_MONOMER or MetaCyc_GJFD_6450_MONOMER or MetaCyc_GJFD_6601_MONOMER

390. MNXR5632_i, EC 1.1.1.-, 1.1.1.42
   H(+) + oxalatosuccinate(3-) + NADPH ⇌ D-threo-isocitrate(3-) + NADP(+)  (intracellular)
   Genes: MetaCyc_GJFD_984_MONOMER or MetaCyc_GJFD_6033_MONOMER

391. MNXR444_i, EC 4.2.1.3
   H2O + cis-aconitate(3-) ⇌ D-threo-isocitrate(3-)  (intracellular)
   Genes: MetaCyc_GJFD_2629_MONOMER

392. RXN-14047
   citrate ⇌ D-threo-isocitrate(3-)  (intracellular)
   Genes: MetaCyc_GJFD_2629_MONOMER

393. MNXR22677_i
   H(+) + N-acetyl-L-2-aminoadipate 6-phosphate + NADPH ⇌ N-acetyl-L-2-aminoadipate semialdehyde + NADP(+) + phosphate  (intracellular)
   Genes: MetaCyc_GJFD_1474_MONOMER

394. MNXR3146_i, EC 1.1.1.86
   H(+) + (S)-2-hydroxy-2-ethyl-3-oxobutanoate + NADPH ⇌ (2R,3R)-2,3-dihydroxy-3-methylpentanoate + NADP(+)  (intracellular)
   Genes: MetaCyc_GJFD_5122_MONOMER

395. MNXR32099_i, EC 1.3.1.54
   H(+) + NADPH + precorrin-6A ⇌ NADP(+) + precorrin-6B  (intracellular)
   Genes: MetaCyc_GJFD_6487_MONOMER

396. MNXR18770_i, EC 1.1.1.-
   H(+) + NADPH + 4-(3'-acetyl-5'-hydroxy-4'-oxo-1',4'-dihydronapthalen-2'-yl)-3-oxobutanoate ⇌ NADP(+) + (S)-4-(3'-acetyl-5'-hydroxy-4'-oxo-1',4'-dihydronapthalen-2'-yl)-3-hydroxybutanoate  (intracellular)

397. MNXR23866_i, EC 1.3.1.39
   H(+) + NADPH + a trans hex-2-enoyl-[acp] ⇌ NADP(+) + a hexanoyl-[acp]  (intracellular)
   Genes: MetaCyc_GJFD_369_MONOMER or MetaCyc_GJFD_3213_MONOMER or MetaCyc_GJFD_3214_MONOMER or MetaCyc_GJFD_5721_MONOMER

398. MNXR23949_i, EC 1.3.1.9
   H(+) + NADH(2-) + a trans hex-2-enoyl-[acp] ⇌ a hexanoyl-[acp] + NAD(+)  (intracellular)

399. MNXR63793_i, EC 2.3.1.41
   H(+) + a hexanoyl-[acp] + malonyl-CoA ⇌ CoA + CO(2) + a 3-oxo-octanoyl-[acp]  (intracellular)
   Genes: MetaCyc_GJFD_369_MONOMER or MetaCyc_GJFD_3213_MONOMER or MetaCyc_GJFD_3214_MONOMER

400. RXN3O-1803
   a palmitoyl-[acp] + a malonyl-[acp] ⇌ a 3-oxo-stearoyl-[acp] + CO(2) + holo-[acyl-carrier protein]  (intracellular)

401. MNXR36778_i, EC 2.3.1.179
   a 3-oxo-cis-vaccenoyl-[acp] + CO(2) + holo-[acyl-carrier protein] ⇌ a palmitoleoyl-[acp] + a malonyl-[acp]  (intracellular)

402. MNXR62388_i, EC 2.3.1.180
   a 3-oxo-glutaryl-[acp] methyl ester + CoA + CO(2) ⇌ a malonyl-[acp] + malonyl-CoA methyl ester  (intracellular)

403. MNXR62017_i, EC 2.3.1.39
   H(+) + holo-[acyl-carrier protein] + malonyl-CoA ⇌ CoA + a malonyl-[acp]  (intracellular)
   Genes: MetaCyc_GJFD_369_MONOMER or MetaCyc_GJFD_2477_MONOMER or MetaCyc_GJFD_3213_MONOMER or MetaCyc_GJFD_3214_MONOMER or MetaCyc_GJFD_4226_MONOMER or MetaCyc_GJFD_7359_MONOMER

404. MNXR47463_i, EC 2.3.1.41
   CO(2) + an acetoacetyl-[acp] + holo-[acyl-carrier protein] ⇌ acetyl-[acyl-carrier protein] + a malonyl-[acp]  (intracellular)
   Genes: MetaCyc_GJFD_369_MONOMER or MetaCyc_GJFD_1488_MONOMER or MetaCyc_GJFD_2478_MONOMER or MetaCyc_GJFD_2480_MONOMER or MetaCyc_GJFD_2723_MONOMER or MetaCyc_GJFD_2725_MONOMER or MetaCyc_GJFD_3213_MONOMER or MetaCyc_GJFD_3214_MONOMER or MetaCyc_GJFD_3305_MONOMER or MetaCyc_GJFD_4238_MONOMER or MetaCyc_GJFD_5922_MONOMER or MetaCyc_GJFD_5959_MONOMER or MetaCyc_GJFD_6512_MONOMER or MetaCyc_GJFD_6515_MONOMER or MetaCyc_GJFD_6556_MONOMER or MetaCyc_GJFD_6603_MONOMER or MetaCyc_GJFD_6604_MONOMER or MetaCyc_GJFD_6740_MONOMER or MetaCyc_GJFD_6743_MONOMER or MetaCyc_GJFD_7147_MONOMER or MetaCyc_GJFD_7246_MONOMER or MetaCyc_GJFD_7334_MONOMER or MetaCyc_GJFD_7336_MONOMER or MetaCyc_GJFD_7338_MONOMER

405. MNXR37884_i, EC 2.3.1.41
   CO(2) + a 3-oxo-myristoyl-[acp] + holo-[acyl-carrier protein] ⇌ a dodecanoyl-[acp] + a malonyl-[acp]  (intracellular)
   Genes: MetaCyc_GJFD_369_MONOMER or MetaCyc_GJFD_3213_MONOMER or MetaCyc_GJFD_3214_MONOMER

406. MNXR24531_i, EC 2.3.1.41
   CoA + CO(2) + a 3-oxo-behenoyl-[acp] ⇌ icosanoyl-CoA(4-) + a malonyl-[acp]  (intracellular)
   Genes: MetaCyc_GJFD_1488_MONOMER or MetaCyc_GJFD_2478_MONOMER or MetaCyc_GJFD_2480_MONOMER or MetaCyc_GJFD_2723_MONOMER or MetaCyc_GJFD_2725_MONOMER or MetaCyc_GJFD_3305_MONOMER or MetaCyc_GJFD_4238_MONOMER or MetaCyc_GJFD_5922_MONOMER or MetaCyc_GJFD_5959_MONOMER or MetaCyc_GJFD_6512_MONOMER or MetaCyc_GJFD_6515_MONOMER or MetaCyc_GJFD_6556_MONOMER or MetaCyc_GJFD_6603_MONOMER or MetaCyc_GJFD_6604_MONOMER or MetaCyc_GJFD_6740_MONOMER or MetaCyc_GJFD_6743_MONOMER or MetaCyc_GJFD_7147_MONOMER or MetaCyc_GJFD_7246_MONOMER or MetaCyc_GJFD_7334_MONOMER or MetaCyc_GJFD_7336_MONOMER or MetaCyc_GJFD_7338_MONOMER